Cardiolipin Biosynthesis CL(i-15:0/i-20:0/i-21:0/i-21:0) (PW615686)

Organism: Bos taurus
Category: Metabolic
Propagated by homology from PW502740

Summary:
Cardiolipin (CL) is an important component of the inner mitochondrial membrane where it constitutes about 20% of the total lipid composition. It is essential for the optimal function of numerous enzymes that are involved in mitochondrial energy metabolism (Wikipedia). Cardiolipin biosynthesis occurs mainly in the mitochondria, but there also exists an alternative synthesis route for CDP-diacylglycerol that takes place in the endoplasmic reticulum. This second route may supplement this pathway. All membrane-localized enzymes are coloured dark green in the image. First, dihydroxyacetone phosphate (or glycerone phosphate) from glycolysis is used by the cytosolic enzyme glycerol-3-phosphate dehydrogenase [NAD(+)] to synthesize sn-glycerol 3-phosphate. Second, the mitochondrial outer membrane enzyme glycerol-3-phosphate acyltransferase esterifies an acyl-group to the sn-1 position of sn-glycerol 3-phosphate to form 1-acyl-sn-glycerol 3-phosphate (lysophosphatidic acid or LPA). Third, the enzyme 1-acyl-sn-glycerol-3-phosphate acyltransferase converts LPA into phosphatidic acid (PA or 1,2-diacyl-sn-glycerol 3-phosphate) by esterifying an acyl-group to the sn-2 position of the glycerol backbone. PA is then transferred to the inner mitochondrial membrane to continue cardiolipin synthesis. Fourth, magnesium-dependent phosphatidate cytidylyltransferase catalyzes the conversion of PA into CDP-diacylglycerol. Fifth, CDP-diacylglycerol--glycerol-3-phosphate 3-phosphatidyltransferase synthesizes phosphatidylglycerophosphate (PGP). Sixth, phosphatidylglycerophosphatase and protein-tyrosine phosphatase dephosphorylates PGP to form phosphatidylglycerol (PG). Last, cardiolipin synthase catalyzes the synthesis of cardiolipin by transferring a phosphatidyl group from a second CDP-diacylglycerol to PG. It requires a divalent metal cation cofactor.

Proteins:
Glycerol-3-phosphate dehydrogenase [NAD(+)], cytoplasmic (GPD1, Q5EA88); Glycerol-3-phosphate dehydrogenase [NAD(+)], cytoplasmic (GPD1, Q2HJE6); Phosphatidate cytidylyltransferase 2 (CDS2, A0JNC1); CDP-diacylglycerol--glycerol-3-phosphate 3-phosphatidyltransferase, mitochondrial (PGS1, Q2KJ28); Glycerol-3-phosphate acyltransferase; 1-Acyl-sn-glycerol-3-phosphate acyltransferase epsilon; Phosphatidylglycerophosphatase and protein-tyrosine phosphatase 1; Cardiolipin synthase

Genes in the diagram:
GPAM, AGPAT4, PTPMT1, CRLS1

Metabolites:
CDP-DG(i-15:0/i-20:0); CDP-DG(i-21:0/i-21:0); Coenzyme A; Cytidine monophosphate; Cytidine triphosphate; Dihydroxyacetone phosphate; Glycerol 3-phosphate; Hydrogen Ion; Isoeicosanoyl-CoA; Isopentadecanoyl-CoA; LysoPA(i-15:0/0:0); NAD; NADH; PG(16:0/16:0); Phosphate; Pyrophosphate; Water

Reactions among these elements:
1. Dihydroxyacetone phosphate + NADH => Glycerol 3-phosphate + NAD; catalysed by Glycerol-3-phosphate dehydrogenase [NAD(+)], cytoplasmic (GPD1)
2. Isopentadecanoyl-CoA + Glycerol 3-phosphate => Coenzyme A + LysoPA(i-15:0/0:0); catalysed by Glycerol-3-phosphate acyltransferase